Pathway: Metabolic pathways - Vreelandella piezotolerans (part 5 of 8)
KEGG pathway hpiz01100
Organism: Vreelandella piezotolerans (Prokaryotes > Bacteria > other Gammaproteobacteria > Vreelandella)
Projected from a reference pathway through KEGG orthologs, so not all of it need apply to this organism.

[C5 isoprenoid biosynthesis, non-mevalonate pathway (module M00096, partly present)]
1. D-Glyceraldehyde 3-phosphate + Pyruvate <=> 1-Deoxy-D-xylulose 5-phosphate. Pyruvate + D-Glyceraldehyde 3-phosphate <=> 1-Deoxy-D-xylulose 5-phosphate + CO2 (R05636, EC 2.2.1.7). Catalysed by 1-deoxy-D-xylulose-5-phosphate synthase: dxs (GYM47_16655).
2. 1-Deoxy-D-xylulose 5-phosphate <=> 2-C-Methyl-D-erythritol 4-phosphate. 2-C-Methyl-D-erythritol 4-phosphate + NADP+ <=> 1-Deoxy-D-xylulose 5-phosphate + NADPH + H+ (R05688, EC 1.1.1.267). Catalysed by 1-deoxy-D-xylulose-5-phosphate reductoisomerase: GYM47_02710.
3. 2-C-Methyl-D-erythritol 4-phosphate <=> 4-(Cytidine 5'-diphospho)-2-C-methyl-D-erythritol. 2-C-Methyl-D-erythritol 4-phosphate + CTP <=> 4-(Cytidine 5'-diphospho)-2-C-methyl-D-erythritol + Diphosphate (R05633, EC 2.7.7.60). Catalysed by 2-C-methyl-D-erythritol 4-phosphate cytidylyltransferase: GYM47_13395.
4. 4-(Cytidine 5'-diphospho)-2-C-methyl-D-erythritol <=> 2-Phospho-4-(cytidine 5'-diphospho)-2-C-methyl-D-erythritol. 4-(Cytidine 5'-diphospho)-2-C-methyl-D-erythritol + ATP <=> 2-Phospho-4-(cytidine 5'-diphospho)-2-C-methyl-D-erythritol + ADP (R05634, EC 2.7.1.148). Catalysed by 4-diphosphocytidyl-2-C-methyl-D-erythritol kinase: ispE (GYM47_05910).
5. 2-Phospho-4-(cytidine 5'-diphospho)-2-C-methyl-D-erythritol <=> 2-C-Methyl-D-erythritol 2,4-cyclodiphosphate. 2-Phospho-4-(cytidine 5'-diphospho)-2-C-methyl-D-erythritol <=> 2-C-Methyl-D-erythritol 2,4-cyclodiphosphate + CMP (R05637, EC 4.6.1.12). Catalysed by 2-C-methyl-D-erythritol 2,4-cyclodiphosphate synthase: ispF (GYM47_13390).
6. 2-C-Methyl-D-erythritol 2,4-cyclodiphosphate <=> 1-Hydroxy-2-methyl-2-butenyl 4-diphosphate. 2-C-Methyl-D-erythritol 2,4-cyclodiphosphate + 2 Reduced ferredoxin <=> 1-Hydroxy-2-methyl-2-butenyl 4-diphosphate + H2O + 2 Oxidized ferredoxin (R08689, EC 1.17.7.1). Catalysed by (E)-4-hydroxy-3-methylbut-2-enyl-diphosphate synthase: ispG (GYM47_03180). Alternatively: 1-Hydroxy-2-methyl-2-butenyl 4-diphosphate + H2O + Oxidized flavodoxin <=> 2-C-Methyl-D-erythritol 2,4-cyclodiphosphate + Reduced flavodoxin (R10859, EC 1.17.7.3). Catalysed by (E)-4-hydroxy-3-methylbut-2-enyl-diphosphate synthase: ispG.
7. 1-Hydroxy-2-methyl-2-butenyl 4-diphosphate <=> Isopentenyl diphosphate. 1-Hydroxy-2-methyl-2-butenyl 4-diphosphate + 2 Reduced ferredoxin + 2 H+ <=> Isopentenyl diphosphate + 2 Oxidized ferredoxin + H2O (R05884, EC 1.17.7.4). Catalysed by 4-hydroxy-3-methylbut-2-en-1-yl diphosphate reductase: ispH (GYM47_15020).
8. Isopentenyl diphosphate <=> Dimethylallyl diphosphate. Reaction R01123. No gene is listed for this step.

[Pimeloyl-ACP biosynthesis, BioC-BioH pathway, malonyl-ACP => pimeloyl-ACP (module M00572, partly present)]
1. Malonyl-[acyl-carrier protein] <=> Malonyl-[acp] methyl ester. S-Adenosyl-L-methionine + Malonyl-[acyl-carrier protein] <=> S-Adenosyl-L-homocysteine + Malonyl-[acp] methyl ester (R09543, EC 2.1.1.197). Catalysed by malonyl-CoA O-methyltransferase: GYM47_03040.
2. Malonyl-[acp] methyl ester <=> 3-Ketoglutaryl-[acp] methyl ester. Malonyl-[acp] methyl ester + Malonyl-[acyl-carrier protein] <=> 3-Ketoglutaryl-[acp] methyl ester + CO2 + Acyl-carrier protein (R10115, EC 2.3.1.179, 2.3.1.41). Catalysed by 3-oxoacyl-[acyl-carrier-protein] synthase I: fabB; 3-oxoacyl-[acyl-carrier-protein] synthase II: fabF.
3. 3-Ketoglutaryl-[acp] methyl ester <=> 3-Hydroxyglutaryl-[acp] methyl ester. 3-Ketoglutaryl-[acp] methyl ester + NADPH + H+ <=> 3-Hydroxyglutaryl-[acp] methyl ester + NADP+ (R10116, EC 1.1.1.100). Catalysed by 3-oxoacyl-[acyl-carrier protein] reductase: GYM47_09330, fabG, GYM47_17295.
4. 3-Hydroxyglutaryl-[acp] methyl ester <=> Enoylglutaryl-[acp] methyl ester. 3-Hydroxyglutaryl-[acp] methyl ester <=> Enoylglutaryl-[acp] methyl ester + H2O (R10117, EC 4.2.1.59). Catalysed by 3-hydroxyacyl-[acyl-carrier-protein] dehydratase: fabZ.
5. Enoylglutaryl-[acp] methyl ester <=> Glutaryl-[acp] methyl ester. Reaction R10118. No gene is listed for this step.
6. Glutaryl-[acp] methyl ester <=> 3-Ketopimeloyl-[acp] methyl ester. Glutaryl-[acp] methyl ester + Malonyl-[acyl-carrier protein] <=> 3-Ketopimeloyl-[acp] methyl ester + CO2 + Acyl-carrier protein (R10119, EC 2.3.1.179, 2.3.1.41). Catalysed by 3-oxoacyl-[acyl-carrier-protein] synthase I: fabB; 3-oxoacyl-[acyl-carrier-protein] synthase II: fabF.
7. 3-Ketopimeloyl-[acp] methyl ester <=> 3-Hydroxypimeloyl-[acp] methyl ester. 3-Ketopimeloyl-[acp] methyl ester + NADPH + H+ <=> 3-Hydroxypimeloyl-[acp] methyl ester + NADP+ (R10120, EC 1.1.1.100). Catalysed by 3-oxoacyl-[acyl-carrier protein] reductase: GYM47_09330, fabG, GYM47_17295.
8. 3-Hydroxypimeloyl-[acp] methyl ester <=> Enoylpimeloyl-[acp] methyl ester. 3-Hydroxypimeloyl-[acp] methyl ester <=> Enoylpimeloyl-[acp] methyl ester + H2O (R10121, EC 4.2.1.59). Catalysed by 3-hydroxyacyl-[acyl-carrier-protein] dehydratase: fabZ.
9. Enoylpimeloyl-[acp] methyl ester <=> Pimeloyl-[acyl-carrier protein] methyl ester. Reaction R10122. No gene is listed for this step.
10. Pimeloyl-[acyl-carrier protein] methyl ester <=> Pimeloyl-[acyl-carrier protein]. Pimeloyl-[acyl-carrier protein] methyl ester + H2O <=> Pimeloyl-[acyl-carrier protein] + Methanol (R09725, EC 3.1.1.85). Catalysed by pimeloyl-[acyl-carrier protein] methyl ester esterase: GYM47_03045.

[Lysine degradation, bacteria, L-lysine => glutarate => succinate/acetyl-CoA (module M00957, partly present)]
1. L-Lysine <=> 5-Aminopentanamide. Reaction R00449. No gene is listed for this step.
2. 5-Aminopentanamide <=> 5-Aminopentanoate. Reaction R02273. No gene is listed for this step.
3. 5-Aminopentanoate <=> 5-Oxopentanoate. 5-Aminopentanoate + 2-Oxoglutarate <=> 5-Oxopentanoate + L-Glutamate (R02274, EC 2.6.1.48). Catalysed by 4-aminobutyrate aminotransferase / (S)-3-amino-2-methylpropionate transaminase / 5-aminovalerate transaminase: gabT (GYM47_03525), gabT (GYM47_15795).
4. 5-Oxopentanoate <=> Glutarate. 5-Oxopentanoate + NAD+ + H2O <=> Glutarate + NADH + H+ (R02401, EC 1.2.1.20). Catalysed by succinate-semialdehyde dehydrogenase / glutarate-semialdehyde dehydrogenase: GYM47_09295, GYM47_12945, GYM47_15800.
5. Glutarate + 2-Oxoglutarate <=> (S)-2-Hydroxyglutarate + Succinate. Reaction R12216. No gene is listed for this step.
6. (S)-2-Hydroxyglutarate <=> 2-Oxoglutarate. (S)-2-Hydroxyglutarate + Quinone <=> 2-Oxoglutarate + Hydroquinone (R12217, EC 1.1.5.13). Catalysed by (S)-2-hydroxyglutarate dehydrogenase: lhgO (GYM47_03555).
7. From the product of step 4: Glutarate <=> Glutaryl-CoA. Glutarate + Succinyl-CoA <=> Glutaryl-CoA + Succinate (R13035, EC 2.8.3.-). Catalysed by glutaryl-CoA transferase: GYM47_03540.
8. Glutaryl-CoA <=> Crotonoyl-CoA. Glutaryl-CoA + Electron-transferring flavoprotein <=> Crotonoyl-CoA + Reduced electron-transferring flavoprotein + CO2 (R02488, EC 1.3.8.6). Catalysed by glutaryl-CoA dehydrogenase: GYM47_03545.
9. Crotonoyl-CoA <=> (S)-3-Hydroxybutanoyl-CoA. Reaction R03026 (GYM47_04785, GYM47_09830, GYM47_13930, fadB), as in step 26 of module M00087.
10. (S)-3-Hydroxybutanoyl-CoA <=> Acetoacetyl-CoA. Reaction R01975 (fadB, GYM47_08340), as in step 27 of module M00087.
11. Acetoacetyl-CoA <=> Acetyl-CoA. Reaction R00238 (GYM47_01795, GYM47_06465, GYM47_06570, fadA), as in step 28 of module M00087.

[De novo pyrimidine biosynthesis, glutamine (+ PRPP) => UMP (module M00051, partly present)]
1. L-Glutamine <=> Carbamoyl phosphate. 2 ATP + L-Glutamine + HCO3- + H2O <=> 2 ADP + Orthophosphate + L-Glutamate + Carbamoyl phosphate (R00575, EC 6.3.5.5). Catalysed by carbamoyl-phosphate synthase large subunit: carB (GYM47_01700); carbamoyl-phosphate synthase small subunit: carA (GYM47_01695).
2. Carbamoyl phosphate <=> N-Carbamoyl-L-aspartate. Carbamoyl phosphate + L-Aspartate <=> Orthophosphate + N-Carbamoyl-L-aspartate (R01397, EC 2.1.3.2). Catalysed by aspartate carbamoyltransferase catalytic subunit: pyrB (GYM47_00225).
3. N-Carbamoyl-L-aspartate <=> (S)-Dihydroorotate. (S)-Dihydroorotate + H2O <=> N-Carbamoyl-L-aspartate (R01993, EC 3.5.2.3). Catalysed by dihydroorotase: pyrC (GYM47_08930).
4. (S)-Dihydroorotate <=> Orotate. (S)-Dihydroorotate + Quinone <=> Orotate + Hydroquinone (R01868, EC 1.3.5.2). Catalysed by dihydroorotate dehydrogenase: GYM47_05385.
5. Orotate + 5-Phospho-alpha-D-ribose 1-diphosphate <=> Orotidine 5'-phosphate. Orotidine 5'-phosphate + Diphosphate <=> Orotate + 5-Phospho-alpha-D-ribose 1-diphosphate (R01870, EC 2.4.2.10). Catalysed by orotate phosphoribosyltransferase: pyrE (GYM47_17920).
6. Orotidine 5'-phosphate <=> UMP. Orotidine 5'-phosphate <=> UMP + CO2 (R00965, EC 4.1.1.23). Catalysed by orotidine-5'-phosphate decarboxylase: pyrF (GYM47_06210).

[Thiamine biosynthesis, prokaryotes, AIR (+ DXP/glycine) => TMP/TPP (module M00895, partly present)]
1. Sulfur-carrier protein <=> Adenylyl-[sulfur-carrier protein]. Reaction R07459. No gene is listed for this step.
2. Adenylyl-[sulfur-carrier protein] <=> Thiocarboxy-[sulfur-carrier protein]. Reaction R07461. No gene is listed for this step.
3. New starting compound: Glycine <=> Iminoglycine. Glycine + Oxygen <=> Iminoglycine + Hydrogen peroxide (R07463, EC 1.4.3.19). Catalysed by glycine oxidase: thiO (GYM47_14835).
4. 1-Deoxy-D-xylulose 5-phosphate + Iminoglycine + Thiocarboxy-[sulfur-carrier protein] <=> 2-[(2R,5Z)-2-Carboxy-4-methylthiazol-5(2H)-ylidene]ethyl phosphate. 1-Deoxy-D-xylulose 5-phosphate + Iminoglycine + Thiocarboxy-[sulfur-carrier protein] <=> 2-[(2R,5Z)-2-Carboxy-4-methylthiazol-5(2H)-ylidene]ethyl phosphate + Sulfur-carrier protein + 2 H2O (R10247, EC 2.8.1.10). Catalysed by thiazole synthase: GYM47_17015.
5. 2-[(2R,5Z)-2-Carboxy-4-methylthiazol-5(2H)-ylidene]ethyl phosphate <=> 2-(2-Carboxy-4-methylthiazol-5-yl)ethyl phosphate. Reaction R09977. No gene is listed for this step.
6. New starting compound: Aminoimidazole ribotide <=> 4-Amino-2-methyl-5-(phosphooxymethyl)pyrimidine. Aminoimidazole ribotide + S-Adenosyl-L-methionine <=> 4-Amino-2-methyl-5-(phosphooxymethyl)pyrimidine + 5'-Deoxyadenosine + L-Methionine + Formate + CO (R03472, EC 4.1.99.17). Catalysed by phosphomethylpyrimidine synthase: thiC (GYM47_04570).
7. 4-Amino-2-methyl-5-(phosphooxymethyl)pyrimidine <=> 4-Amino-5-hydroxymethyl-2-methylpyrimidine diphosphate. Reaction R04509 (thiD, GYM47_18120), as in step 3 of module M00899.
8. 4-Amino-5-hydroxymethyl-2-methylpyrimidine diphosphate + 2-(2-Carboxy-4-methylthiazol-5-yl)ethyl phosphate <=> Thiamin monophosphate. 4-Amino-5-hydroxymethyl-2-methylpyrimidine diphosphate + 2-(2-Carboxy-4-methylthiazol-5-yl)ethyl phosphate <=> Thiamin monophosphate + Diphosphate + CO2 (R10712, EC 2.5.1.3). Catalysed by thiamine-phosphate pyrophosphorylase: thiE.
9. Thiamin monophosphate <=> Thiamin diphosphate. ATP + Thiamin monophosphate <=> ADP + Thiamin diphosphate (R00617, EC 2.7.4.16). Catalysed by thiamine-monophosphate kinase: thiL (GYM47_11665).

[Purine degradation, xanthine => urea (module M00546, partly present)]
1. Xanthine <=> Urate. Reaction R02103 (GYM47_16965, GYM47_16970, xdhA, xdhB, GYM47_16975), as in step 7 of module M00958.
2. Urate <=> 5-Hydroxyisourate. Reaction R02106 or R09514. No gene is listed for this step.
3. 5-Hydroxyisourate <=> 5-Hydroxy-2-oxo-4-ureido-2,5-dihydro-1H-imidazole-5-carboxylate. 5-Hydroxyisourate + H2O <=> 5-Hydroxy-2-oxo-4-ureido-2,5-dihydro-1H-imidazole-5-carboxylate (R06601, EC 3.5.2.17). Catalysed by 5-hydroxyisourate hydrolase: uraH (GYM47_13880).
4. 5-Hydroxy-2-oxo-4-ureido-2,5-dihydro-1H-imidazole-5-carboxylate <=> (S)-Allantoin. 5-Hydroxy-2-oxo-4-ureido-2,5-dihydro-1H-imidazole-5-carboxylate <=> (S)-Allantoin + CO2 (R06604, EC 4.1.1.97). Catalysed by 2-oxo-4-hydroxy-4-carboxy-5-ureidoimidazoline decarboxylase: uraD (GYM47_13885).
5. (S)-Allantoin <=> Allantoate. (S)-Allantoin + H2O <=> Allantoate (R02425, EC 3.5.2.5). Catalysed by allantoinase: puuE (GYM47_13850).
6. Allantoate <=> Urea. Reaction R02422. No gene is listed for this step.

[Arginine succinyltransferase pathway, arginine => glutamate (module M00879, partly present)]
1. L-Arginine <=> N2-Succinyl-L-arginine. Succinyl-CoA + L-Arginine <=> CoA + N2-Succinyl-L-arginine (R00832, EC 2.3.1.109). Catalysed by arginine N-succinyltransferase: astA (GYM47_12750), GYM47_12755.
2. N2-Succinyl-L-arginine <=> N2-Succinyl-L-ornithine. N2-Succinyl-L-arginine + 2 H2O <=> N2-Succinyl-L-ornithine + CO2 + 2 Ammonia (R04189, EC 3.5.3.23). Catalysed by succinylarginine dihydrolase: astB (GYM47_12740).
3. N2-Succinyl-L-ornithine <=> N-Succinyl-L-glutamate 5-semialdehyde. Reaction R04217. No gene is listed for this step.
4. N-Succinyl-L-glutamate 5-semialdehyde <=> N-Succinyl-L-glutamate. N-Succinyl-L-glutamate 5-semialdehyde + NAD+ + H2O <=> N-Succinyl-L-glutamate + NADH + H+ (R05049, EC 1.2.1.71). Catalysed by succinylglutamic semialdehyde dehydrogenase: astD (GYM47_12745).
5. N-Succinyl-L-glutamate <=> L-Glutamate. N-Succinyl-L-glutamate + H2O <=> L-Glutamate + Succinate (R00411, EC 3.5.1.96). Catalysed by succinylglutamate desuccinylase: GYM47_12190.

[UDP-ManNAc3NAcA biosynthesis, UDP-GlcNAc => UDP-ManNAc3NAcA (module M01035, partly present)]
1. UDP-N-acetyl-alpha-D-glucosamine <=> UDP-N-acetyl-2-amino-2-deoxy-D-glucuronate. UDP-N-acetyl-alpha-D-glucosamine + 2 NAD+ + H2O <=> UDP-N-acetyl-2-amino-2-deoxy-D-glucuronate + 2 NADH + 2 H+ (R00421, EC 1.1.1.136). Catalysed by UDP-N-acetyl-D-glucosamine dehydrogenase: GYM47_15075.
2. UDP-N-acetyl-2-amino-2-deoxy-D-glucuronate <=> UDP-2-acetamido-2-deoxy-alpha-D-ribo-hex-3-uluronate. UDP-N-acetyl-2-amino-2-deoxy-D-glucuronate + NAD+ <=> UDP-2-acetamido-2-deoxy-alpha-D-ribo-hex-3-uluronate + NADH + H+ (R10140, EC 1.1.1.335). Catalysed by UDP-N-acetyl-2-amino-2-deoxyglucuronate dehydrogenase: GYM47_15080.
3. UDP-2-acetamido-2-deoxy-alpha-D-ribo-hex-3-uluronate <=> UDP-2-acetamido-3-amino-2,3-dideoxy-alpha-D-glucuronate. UDP-2-acetamido-2-deoxy-alpha-D-ribo-hex-3-uluronate + L-Glutamate <=> UDP-2-acetamido-3-amino-2,3-dideoxy-alpha-D-glucuronate + 2-Oxoglutarate (R10141, EC 2.6.1.98). Catalysed by UDP-2-acetamido-2-deoxy-ribo-hexuluronate aminotransferase: GYM47_15090.
4. UDP-2-acetamido-3-amino-2,3-dideoxy-alpha-D-glucuronate <=> UDP-2,3-diacetamido-2,3-dideoxy-alpha-D-glucuronate. Acetyl-CoA + UDP-2-acetamido-3-amino-2,3-dideoxy-alpha-D-glucuronate <=> CoA + UDP-2,3-diacetamido-2,3-dideoxy-alpha-D-glucuronate (R10100, EC 2.3.1.201). Catalysed by UDP-2-acetamido-3-amino-2,3-dideoxy-glucuronate N-acetyltransferase: GYM47_15085.
5. UDP-2,3-diacetamido-2,3-dideoxy-alpha-D-glucuronate <=> UDP-2,3-diacetamido-2,3-dideoxy-alpha-D-mannuronate. Reaction R09600. No gene is listed for this step.

[GABA (gamma-Aminobutyrate) shunt (module M00027, partly present)]
1. L-Glutamate <=> 4-Aminobutanoate. Reaction R00261. No gene is listed for this step.
2. 4-Aminobutanoate <=> Succinate semialdehyde. 4-Aminobutanoate + 2-Oxoglutarate <=> Succinate semialdehyde + L-Glutamate (R01648, EC 2.6.1.19). Catalysed by 4-aminobutyrate aminotransferase / (S)-3-amino-2-methylpropionate transaminase / 5-aminovalerate transaminase: gabT.
3. Succinate semialdehyde <=> Succinate. Succinate semialdehyde + NAD+ + H2O <=> Succinate + NADH + H+ (R00713, EC 1.2.1.16). Catalysed by succinate-semialdehyde dehydrogenase / glutarate-semialdehyde dehydrogenase: GYM47_09295, GYM47_12945, GYM47_15800. Alternatively: Succinate semialdehyde + NADP+ + H2O <=> Succinate + NADPH + H+ (R00714, EC 1.2.1.16, 1.2.1.79). Catalysed by succinate-semialdehyde dehydrogenase / glutarate-semialdehyde dehydrogenase: GYM47_09295, GYM47_12945, GYM47_15800.

[C10-C20 isoprenoid biosynthesis, bacteria (module M00364, partly present)]
1. Dimethylallyl diphosphate + Isopentenyl diphosphate <=> Geranyl diphosphate. Dimethylallyl diphosphate + Isopentenyl diphosphate <=> Diphosphate + Geranyl diphosphate (R01658, EC 2.5.1.1). Catalysed by geranylgeranyl diphosphate synthase, type II: ispA (GYM47_16650).
2. Geranyl diphosphate + Isopentenyl diphosphate <=> trans,trans-Farnesyl diphosphate. Geranyl diphosphate + Isopentenyl diphosphate <=> Diphosphate + trans,trans-Farnesyl diphosphate (R02003, EC 2.5.1.10). Catalysed by geranylgeranyl diphosphate synthase, type II: ispA.
3. trans,trans-Farnesyl diphosphate + Isopentenyl diphosphate <=> Geranylgeranyl diphosphate. trans,trans-Farnesyl diphosphate + Isopentenyl diphosphate <=> Diphosphate + Geranylgeranyl diphosphate (R02061, EC 2.5.1.29). Catalysed by geranylgeranyl diphosphate synthase, type II: ispA.

[C1-unit interconversion, prokaryotes (module M00140, partly present)]
1. Tetrahydrofolate <=> 5,10-Methylenetetrahydrofolate. Reaction R00945 (GYM47_05730, GYM47_11755), as in step 4 of module M00975.
2. 5,10-Methylenetetrahydrofolate <=> 5,10-Methenyltetrahydrofolate. 5,10-Methylenetetrahydrofolate + NADP+ <=> 5,10-Methenyltetrahydrofolate + NADPH (R01220, EC 1.5.1.5). Catalysed by methylenetetrahydrofolate dehydrogenase (NADP+) / methenyltetrahydrofolate cyclohydrolase: folD (GYM47_08920).
3. 5,10-Methenyltetrahydrofolate <=> 10-Formyltetrahydrofolate. 5,10-Methenyltetrahydrofolate + H2O <=> 10-Formyltetrahydrofolate + H+ (R01655, EC 3.5.4.9). Catalysed by methylenetetrahydrofolate dehydrogenase (NADP+) / methenyltetrahydrofolate cyclohydrolase: folD.
4. 10-Formyltetrahydrofolate <=> Tetrahydrofolate. Reaction R00943. No gene is listed for this step.

[C4-dicarboxylic acid cycle, phosphoenolpyruvate carboxykinase type (module M00170, partly present)]
1. Phosphoenolpyruvate <=> Oxaloacetate. Reaction R00345 (ppc), as in step 3 of module M00173.
2. Oxaloacetate <=> L-Aspartate. L-Aspartate + 2-Oxoglutarate <=> Oxaloacetate + L-Glutamate (R00355, EC 2.6.1.1). Catalysed by aspartate aminotransferase: GYM47_07675.
3. L-Aspartate <=> Oxaloacetate. Reaction R00355 (GYM47_07675), as in step 2 of module M00170.
4. Oxaloacetate <=> Phosphoenolpyruvate. ATP + Oxaloacetate <=> ADP + Phosphoenolpyruvate + CO2 (R00341, EC 4.1.1.49). Catalysed by phosphoenolpyruvate carboxykinase (ATP): GYM47_11605.

[Isoleucine biosynthesis, pyruvate => 2-oxobutanoate (module M00535, partly present)]
1. Pyruvate <=> (R)-2-Methylmalate. Reaction R07399. No gene is listed for this step.
2. (R)-2-Methylmalate <=> 2-Methylmaleate. (R)-2-Methylmalate <=> 2-Methylmaleate + H2O (R03896, EC 4.2.1.35). Catalysed by 3-isopropylmalate/(R)-2-methylmalate dehydratase large subunit: leuC; 3-isopropylmalate/(R)-2-methylmalate dehydratase small subunit: leuD.
3. 2-Methylmaleate <=> D-erythro-3-Methylmalate. 2-Methylmaleate + H2O <=> D-erythro-3-Methylmalate (R03898, EC 4.2.1.35). Catalysed by 3-isopropylmalate/(R)-2-methylmalate dehydratase large subunit: leuC; 3-isopropylmalate/(R)-2-methylmalate dehydratase small subunit: leuD.
4. D-erythro-3-Methylmalate <=> 2-Oxobutanoate. 2-Oxobutanoate + CO2 + NADH + H+ <=> D-erythro-3-Methylmalate + NAD+ (R00994, EC 1.1.1.85). Catalysed by 3-isopropylmalate dehydrogenase: leuB.

[Assimilatory nitrate reduction, nitrate => ammonia (module M00531, partly present)]
1. Nitrate <=> Nitrite. Nitrite + Acceptor + H2O <=> Nitrate + Reduced acceptor (R00798, EC 1.7.99.-). Catalysed by assimilatory nitrate reductase catalytic subunit: GYM47_04210.
2. Nitrite <=> Ammonia. Ammonia + 3 NAD+ + 2 H2O <=> Nitrite + 3 NADH + 3 H+ (R00787, EC 1.7.1.15, 1.7.1.4). Catalysed by nitrite reductase (NADH) large subunit: nirB (GYM47_04200); nitrite reductase (NADH) small subunit: nirD (GYM47_04195); nitrite reductase [NAD(P)H] large subunit: GYM47_04205. Alternatively: Ammonia + 3 NADP+ + 2 H2O <=> Nitrite + 3 NADPH + 3 H+ (R00789, EC 1.7.1.4). Catalysed by nitrite reductase [NAD(P)H] large subunit: GYM47_04205.

[Cysteine biosynthesis, methionine => cysteine (module M00609, partly present)]
1. L-Methionine <=> S-Adenosyl-L-methionine. Reaction R00177 (GYM47_00305), as in step 1 of module M00034.
2. S-Adenosyl-L-methionine <=> S-Adenosyl-L-homocysteine. Reaction R10404. No gene is listed for this step.
3. S-Adenosyl-L-homocysteine <=> S-Ribosyl-L-homocysteine. S-Adenosyl-L-homocysteine + H2O <=> S-Ribosyl-L-homocysteine + Adenine (R00194, EC 3.2.2.9). Catalysed by adenosylhomocysteine nucleosidase: mtnN.
4. S-Ribosyl-L-homocysteine <=> L-Homocysteine. S-Ribosyl-L-homocysteine <=> (S)-4,5-Dihydroxypentane-2,3-dione + L-Homocysteine (R01291, EC 4.4.1.21). Catalysed by S-ribosylhomocysteine lyase: GYM47_13570.
5. L-Homocysteine <=> L-Cystathionine. Reaction R10305. No gene is listed for this step.
6. L-Cystathionine <=> L-Cysteine. Reaction R01001. No gene is listed for this step.

[Tyrosine biosynthesis, chorismate => arogenate => tyrosine (module M00040, partly present)]
1. Chorismate <=> Prephenate (R01715, EC 5.4.99.5). Catalysed by chorismate mutase / prephenate dehydratase: pheA (GYM47_09115).
2. Prephenate <=> L-Arogenate. Reaction R01731. No gene is listed for this step.
3. L-Arogenate <=> L-Tyrosine. L-Arogenate + NAD+ <=> L-Tyrosine + CO2 + NADH + H+ (R00732, EC 1.3.1.43). Catalysed by cyclohexadieny/prephenate dehydrogenase / 3-phosphoshikimate 1-carboxyvinyltransferase: GYM47_09110.

[GDP-DDmanHep biosynthesis, sedoheptulose-7P => GDP-DDmanHep (module M01028, partly present)]
1. Sedoheptulose 7-phosphate <=> D-glycero-alpha-D-manno-Heptose 7-phosphate (R09769, EC 5.3.1.28). Catalysed by D-sedoheptulose 7-phosphate isomerase: GYM47_10610.
2. D-glycero-alpha-D-manno-Heptose 7-phosphate <=> D-glycero-alpha-D-manno-Heptose 1,7-bisphosphate. Reaction R09770. No gene is listed for this step.
3. D-glycero-alpha-D-manno-Heptose 1,7-bisphosphate <=> D-glycero-alpha-D-manno-Heptose 1-phosphate. D-glycero-alpha-D-manno-Heptose 1,7-bisphosphate + H2O <=> D-glycero-alpha-D-manno-Heptose 1-phosphate + Orthophosphate (R09771, EC 3.1.3.83). Catalysed by D-glycero-D-manno-heptose 1,7-bisphosphate phosphatase: gmhB.
4. D-glycero-alpha-D-manno-Heptose 1-phosphate <=> GDP-D-glycero-alpha-D-manno-heptose. Reaction R09772. No gene is listed for this step.

[Dimethylsulfoniopropionate (DMSP) degradation, demethylation pathway, DMSP => methanethiol (module M00990, partly present)]
1. S,S-Dimethyl-beta-propiothetin <=> 3-(Methylthio)propanoate. Reaction R10333. No gene is listed for this step.
2. 3-(Methylthio)propanoate <=> 3-(Methylthio)propanoyl-CoA. ATP + 3-(Methylthio)propanoate + CoA <=> AMP + Diphosphate + 3-(Methylthio)propanoyl-CoA (R10820, EC 6.2.1.44). Catalysed by 3-(methylthio)propionyl---CoA ligase: GYM47_04775.
3. 3-(Methylthio)propanoyl-CoA <=> 3-(Methylthio)acryloyl-CoA. 3-(Methylthio)propanoyl-CoA + Acceptor <=> 3-(Methylthio)acryloyl-CoA + Reduced acceptor (R11130, EC 1.3.99.41). Catalysed by 3-(methylsulfanyl)propanoyl-CoA dehydrogenase: GYM47_04770, GYM47_06485.
4. 3-(Methylthio)acryloyl-CoA <=> Methanethiol + Acetaldehyde. Reaction R10936. No gene is listed for this step.

[GDP-Man biosynthesis, Man => GDP-Man (module M01015, partly present)]
1. D-Mannose <=> D-Mannose 6-phosphate. Reaction R01326. No gene is listed for this step.
2. D-Mannose 6-phosphate <=> D-Mannose 1-phosphate (R01818, EC 5.4.2.8). Catalysed by phosphomannomutase / phosphoglucomutase: GYM47_02585.
3. D-Mannose 1-phosphate <=> GDP-mannose. GTP + D-Mannose 1-phosphate <=> Diphosphate + GDP-mannose (R00885, EC 2.7.7.13). Catalysed by mannose-1-phosphate guanylyltransferase: GYM47_04735.

[Further reactions]
  3-Hydroxypropionyl-CoA <=> Propenoyl-CoA. 3-Hydroxypropionyl-CoA <=> Propenoyl-CoA + H2O (R03045, EC 4.2.1.17). Catalysed by 3-hydroxyacyl-CoA dehydrogenase / enoyl-CoA hydratase / 3-hydroxybutyryl-CoA epimerase / enoyl-CoA isomerase: fadB.
  3-Oxo-OPC8-CoA <=> OPC6-CoA. OPC6-CoA + Acetyl-CoA <=> CoA + 3-Oxo-OPC8-CoA (R07891, EC 2.3.1.16). Catalysed by acetyl-CoA acyltransferase: fadA.
  3-Oxo-OPC6-CoA <=> OPC4-CoA. OPC4-CoA + Acetyl-CoA <=> CoA + 3-Oxo-OPC6-CoA (R07895, EC 2.3.1.16). Catalysed by acetyl-CoA acyltransferase: fadA.
  3-Oxo-OPC4-CoA <=> (+)-7-Isojasmonic acid CoA. (+)-7-Isojasmonic acid CoA + Acetyl-CoA <=> CoA + 3-Oxo-OPC4-CoA (R07899, EC 2.3.1.16). Catalysed by acetyl-CoA acyltransferase: fadA.
  Acetoacetyl-CoA <=> (R)-3-Hydroxybutanoyl-CoA. (R)-3-Hydroxybutanoyl-CoA + NADP+ <=> Acetoacetyl-CoA + NADPH + H+ (R01977, EC 1.1.1.36). Catalysed by acetoacetyl-CoA reductase: phbB (GYM47_02380).
  2-Oxoglutarate <=> L-Glutamate. L-Glutamate + NADP+ + H2O <=> 2-Oxoglutarate + Ammonia + NADPH + H+ (R00248, EC 1.4.1.13, 1.4.1.4). Catalysed by glutamate dehydrogenase (NADP+): GYM47_01355; glutamate synthase (NADPH) large chain: gltB (GYM47_03615); glutamate synthase (NADPH) small chain: GYM47_03620.
  Uroporphyrinogen III <=> Precorrin 2. 2 S-Adenosyl-L-methionine + Uroporphyrinogen III <=> 2 S-Adenosyl-L-homocysteine + Precorrin 2 (R03194, EC 2.1.1.107). Catalysed by uroporphyrin-III C-methyltransferase: cobA (GYM47_04215), cobA (GYM47_07690); uroporphyrin-III C-methyltransferase: GYM47_17185.
  Cobyrinate <=> Cob(II)yrinate a,c diamide. Cobyrinate + 2 L-Glutamine + 2 ATP + 2 H2O <=> Cob(II)yrinate a,c diamide + 2 L-Glutamate + 2 ADP + 2 Orthophosphate (R05815, EC 6.3.5.11). Catalysed by cobyrinic acid a,c-diamide synthase: GYM47_07050.
  trans-Anhydromevalonate 5-phosphate <=> Isopentenyl phosphate. trans-Anhydromevalonate 5-phosphate <=> Isopentenyl phosphate + CO2 (R12895, EC 4.1.1.126). Catalysed by flavin prenyltransferase: GYM47_07300.
  (5S,6S)-6-Amino-5-hydroxycyclohexa-1,3-diene-1-carboxylate <=> (1R,6S)-6-Amino-5-oxocyclohex-2-ene-1-carboxylate (R09707, EC 5.3.3.17). Catalysed by trans-2,3-dihydro-3-hydroxyanthranilate isomerase: GYM47_15630.
  L-Lysine <=> D-Lysine (R00460, EC 5.1.1.10). Catalysed by amino-acid racemase: GYM47_03435.
  D-Lysine <=> 6-Amino-2-oxohexanoate (R13034). Catalysed by D-lysine oxidase: GYM47_08890.
  2-Oxoadipate <=> (R)-2-Hydroxyglutarate. 2-Oxoadipate + Oxygen <=> (R)-2-Hydroxyglutarate + CO2 (R13011, EC 1.13.11.93). Catalysed by 2-oxoadipate dioxygenase/decarboxylase: GYM47_17325.
  (R)-2-Hydroxyglutarate <=> 2-Oxoglutarate (R13036, EC 1.1.-.-). Catalysed by (R)-2-hydroxyglutarate dehydrogenase: GYM47_06130.
  Hydrogenobyrinate <=> Hydrogenobyrinate a,c diamide. Hydrogenobyrinate + 2 L-Glutamine + 2 ATP + 2 H2O <=> Hydrogenobyrinate a,c diamide + 2 Orthophosphate + 2 L-Glutamate + 2 ADP (R05224, EC 6.3.5.9). Catalysed by cobyrinic acid a,c-diamide synthase: GYM47_07050.
  D-Glycerate <=> 2-Phospho-D-glycerate. D-Glycerate + ATP <=> 2-Phospho-D-glycerate + ADP (R08572, EC 2.7.1.165). Catalysed by glycerate 2-kinase: GYM47_14525.
  UDP-glucose <=> UDP-glucuronate. UDP-glucose + H2O + 2 NAD+ <=> UDP-glucuronate + 2 NADH + 2 H+ (R00286, EC 1.1.1.22). Catalysed by UDPglucose 6-dehydrogenase: GYM47_08735, GYM47_11495.
  D-Xylulose <=> D-Xylulose 5-phosphate. ATP + D-Xylulose <=> ADP + D-Xylulose 5-phosphate (R01639, EC 2.7.1.17). Catalysed by xylulokinase: xylB (GYM47_04975).
  2-(1,2-Epoxy-1,2-dihydrophenyl)acetyl-CoA <=> 2-Oxepin-2(3H)-ylideneacetyl-CoA (R09837, EC 5.3.3.18). Catalysed by 2-(1,2-epoxy-1,2-dihydrophenyl)acetyl-CoA isomerase: GYM47_08325.
  3-Oxo-5,6-dehydrosuberyl-CoA <=> 5-Carboxy-2-pentenoyl-CoA. 3-Oxo-5,6-dehydrosuberyl-CoA + CoA <=> 5-Carboxy-2-pentenoyl-CoA + Acetyl-CoA (R09839, EC 2.3.1.223). Catalysed by 2-(1,2-epoxy-1,2-dihydrophenyl)acetyl-CoA isomerase: GYM47_08325.
  5-Carboxy-2-pentenoyl-CoA <=> (3S)-3-Hydroxyadipyl-CoA. 5-Carboxy-2-pentenoyl-CoA + H2O <=> (3S)-3-Hydroxyadipyl-CoA (R06942, EC 4.2.1.17). Catalysed by 3-hydroxyacyl-CoA dehydrogenase / enoyl-CoA hydratase / 3-hydroxybutyryl-CoA epimerase / enoyl-CoA isomerase: fadB.
  (3S)-3-Hydroxyadipyl-CoA <=> 3-Oxoadipyl-CoA. (3S)-3-Hydroxyadipyl-CoA + NAD+ <=> 3-Oxoadipyl-CoA + NADH + H+ (R06941, EC 1.1.1.157, 1.1.1.35). Catalysed by 3-hydroxybutyryl-CoA dehydrogenase: GYM47_04780, GYM47_08285; 3-hydroxyacyl-CoA dehydrogenase / enoyl-CoA hydratase / 3-hydroxybutyryl-CoA epimerase / enoyl-CoA isomerase: fadB.
  3-Oxoadipyl-CoA <=> Succinyl-CoA. Succinyl-CoA + Acetyl-CoA <=> CoA + 3-Oxoadipyl-CoA (R00829, EC 2.3.1.16). Catalysed by acetyl-CoA acyltransferase: fadA.
  Coproporphyrin III <=> Fe-coproporphyrin III. Fe-coproporphyrin III + 2 H+ <=> Coproporphyrin III + Fe2+ (R11329, EC 4.99.1.9). Catalysed by protoporphyrin/coproporphyrin ferrochelatase: GYM47_11995.
  Pyruvate <=> L-Alanine. L-Alanine + 2-Oxoglutarate <=> Pyruvate + L-Glutamate (R00258, EC 2.6.1.2). Catalysed by alanine-synthesizing transaminase: GYM47_05420.
  N-Acetyl-L-citrulline <=> L-Citrulline. N-Acetyl-L-citrulline + H2O <=> Acetate + L-Citrulline (R09107, EC 3.5.1.16). Catalysed by acetylornithine deacetylase: argE.
  Anthraniloyl-CoA <=> 2-Methylquinolin-4-ol. Anthraniloyl-CoA + 2 Malonyl-CoA <=> 2-Methylquinolin-4-ol + 3 CO2 + 3 CoA (R12049, EC 2.3.1.-). Catalysed by acyl carrier protein: acpP (GYM47_10380).
  Indoleglycerol phosphate <=> Indole. Indoleglycerol phosphate <=> Indole + D-Glyceraldehyde 3-phosphate (R02340, EC 4.2.1.20). Catalysed by tryptophan synthase alpha chain: GYM47_07615, GYM47_12400; tryptophan synthase beta chain: trpB.
  Acetate <=> Acetyl-CoA. ATP + Acetate + CoA <=> AMP + Diphosphate + Acetyl-CoA (R00235, EC 6.2.1.1). Catalysed by acetyl-CoA synthetase: GYM47_06475, acs (GYM47_14110).
  5,10-Methylenetetrahydrofolate <=> 5-Methyltetrahydrofolate. 5-Methyltetrahydrofolate + NAD+ <=> 5,10-Methylenetetrahydrofolate + NADH + H+ (R07168, EC 1.5.1.54). Catalysed by methylenetetrahydrofolate reductase (NADH): metF (GYM47_00320).
  2-[(2-Aminoethylcarbamoyl)methyl]-2-hydroxybutanedioate <=> 2-[(L-Alanin-3-ylcarbamoyl)methyl]-3-(2-aminoethylcarbamoyl)-2-hydroxypropanoate. ATP + 2-[(2-Aminoethylcarbamoyl)methyl]-2-hydroxybutanedioate + L-2,3-Diaminopropanoate <=> AMP + Diphosphate + 2-[(L-Alanin-3-ylcarbamoyl)methyl]-3-(2-aminoethylcarbamoyl)-2-hydroxypropanoate (R12311, EC 6.3.2.55). Catalysed by 2-[(L-alanin-3-ylcarbamoyl)methyl]-3-(2-aminoethylcarbamoyl)-2-hydroxypropanoate/diaminobutyryl-citryl-ethanolamine synthase: GYM47_13050.
  2-[(L-Alanin-3-ylcarbamoyl)methyl]-3-(2-aminoethylcarbamoyl)-2-hydroxypropanoate <=> Staphyloferrin B. ATP + 2-[(L-Alanin-3-ylcarbamoyl)methyl]-3-(2-aminoethylcarbamoyl)-2-hydroxypropanoate + 2-Oxoglutarate <=> AMP + Diphosphate + Staphyloferrin B (R12312, EC 6.3.2.56). Catalysed by staphyloferrin B/achromobactin synthase: GYM47_13040.
  Thiamin monophosphate <=> Thiamine. Thiamin monophosphate + H2O <=> Thiamine + Orthophosphate (R02135, EC 3.1.3.100). Catalysed by ribosome biogenesis GTPase / thiamine phosphate phosphatase: rsgA (GYM47_10955).
  2-trans,6-trans-Farnesal <=> Farnesoic acid. 2-trans,6-trans-Farnesal + NAD+ + H2O <=> Farnesoic acid + NADH + H+ (R08146, EC 1.2.1.3). Catalysed by aldehyde dehydrogenase (NAD+): GYM47_15910.
  L-Threonine <=> 2-Oxobutanoate. L-Threonine <=> 2-Oxobutanoate + Ammonia (R00996, EC 4.3.1.19). Catalysed by threonine dehydratase: ilvA.
  7,8-Dihydroneopterin 3'-triphosphate <=> 6-Pyruvoyltetrahydropterin. 7,8-Dihydroneopterin 3'-triphosphate <=> 6-Pyruvoyltetrahydropterin + Triphosphate (R04286, EC 4.2.3.12). Catalysed by 6-pyruvoyltetrahydropterin/6-carboxytetrahydropterin synthase: GYM47_04685.
  L-Serine <=> O-Acetyl-L-serine. L-Serine + Acetyl-CoA <=> O-Acetyl-L-serine + CoA (R00586, EC 2.3.1.30). Catalysed by serine O-acetyltransferase: cysE (GYM47_03220).
  Ammonia <=> L-Glutamine. ATP + L-Glutamate + Ammonia <=> ADP + Orthophosphate + L-Glutamine (R00253, EC 6.3.1.2). Catalysed by glutamine synthetase: glnA (GYM47_01185).
